AGORA 1.03 Enterobacter asburiae LF7a: Glycerophospholipid metabolism (part 2 of 2)
Organism: Enterobacter asburiae LF7a
192 reactions and 27 genes.

101. anteisoheptadecanoyl-phosphatidate cytidylyltransferase
   CTP + H+ + 1,2-dianteisoheptadecanoyl-sn-glycerol 3-phosphate (14-methyl-hexadecanoyl, anteiso-C17) → CDP-1,2-dianteisoheptadecanoylglycerol (14-methyl-hexadecanoyl, anteiso-C17) + Diphosphate  (cytosol)
   Genes: g.27062.CDS.614

102. anteisoheptadecanoyl-CDPdiacylglycerolsn-glycerol-3-phosphate 3-phosphatidyltransferase
   CDP-1,2-dianteisoheptadecanoylglycerol (14-methyl-hexadecanoyl, anteiso-C17) + Glycerol 3-phosphate → CMP + H+ + Phosphatidylglycerophosphate (14-methyl-hexadecanoyl, anteiso-C17)  (cytosol)
   Genes: g.27062.CDS.2570

103. anteisoheptadecanoyl-Phosphatidylglycerophosphate phosphohydrolase
   H2O + Phosphatidylglycerophosphate (14-methyl-hexadecanoyl, anteiso-C17) → Phosphatidylglycerol (14-methyl-hexadecanoyl, anteiso-C17) + phosphate  (cytosol)
   Genes: g.27062.CDS.2411

104. anteisoheptadecanoyl-CDPdiacylglycerol-serine O-phosphatidyltransferase
   CDP-1,2-dianteisoheptadecanoylglycerol (14-methyl-hexadecanoyl, anteiso-C17) + L-serine → CMP + H+ + Phosphatidylserine (14-methyl-hexadecanoyl, anteiso-C17)  (cytosol)
   Genes: g.27062.CDS.3962

105. anteisoheptadecanoyl-phosphatidylserine decarboxylase
   H+ + Phosphatidylserine (14-methyl-hexadecanoyl, anteiso-C17) → CO2 + Phosphatidylethanolamine (14-methyl-hexadecanoyl, anteiso-C17)  (cytosol)
   Genes: g.27062.CDS.342

106. isotetradecanoyl-glycerol-3-phosphate O-acyltransferase
   Glycerol 3-phosphate + H+ + fa1coa,Iso-C14:0 CoA Isotetradecanoyl-CoA → 1-isotetradecanoyl-sn-glycerol 3-phosphate (12-methyl-tridecanoyl, iso-C14) + CoA  (cytosol)
   Genes: g.27062.CDS.308 or (g.27062.CDS.3013 and g.27062.CDS.1158)

107. isotetradecanoyl-1-acylglycerol-3-phosphate O-acyltransferase
   1-isotetradecanoyl-sn-glycerol 3-phosphate (12-methyl-tridecanoyl, iso-C14) + fa1coa,Iso-C14:0 CoA Isotetradecanoyl-CoA → CoA + H+ + 1,2-diisotetradecanoyl-sn-glycerol 3-phosphate (12-methyl-tridecanoyl, iso-C14)  (cytosol)
   Genes: g.27062.CDS.3958

108. isotetradecanoyl-phosphatidate cytidylyltransferase
   CTP + H+ + 1,2-diisotetradecanoyl-sn-glycerol 3-phosphate (12-methyl-tridecanoyl, iso-C14) → CDP-1,2-diisotetradecanoylglycerol (12-methyl-tridecanoyl, iso-C14) + Diphosphate  (cytosol)
   Genes: g.27062.CDS.614

109. isotetradecanoyl-CDPdiacylglycerolsn-glycerol-3-phosphate 3-phosphatidyltransferase
   CDP-1,2-diisotetradecanoylglycerol (12-methyl-tridecanoyl, iso-C14) + Glycerol 3-phosphate → CMP + H+ + Phosphatidylglycerophosphate (12-methyltridecanoyl, iso-C14)  (cytosol)
   Genes: g.27062.CDS.2570

110. isotetradecanoyl-Phosphatidylglycerophosphate phosphohydrolase
   H2O + Phosphatidylglycerophosphate (12-methyltridecanoyl, iso-C14) → Phosphatidylglycerol (12-methyltridecanoyl, iso-C14) + phosphate  (cytosol)
   Genes: g.27062.CDS.2411

111. isotetradecanoyl-CDPdiacylglycerol-serine O-phosphatidyltransferase
   CDP-1,2-diisotetradecanoylglycerol (12-methyl-tridecanoyl, iso-C14) + L-serine → CMP + H+ + Phosphatidylserine (12-methyl-tridecanoyl, iso-C14)  (cytosol)
   Genes: g.27062.CDS.3962

112. isotetradecanoyl-phosphatidylserine decarboxylase
   H+ + Phosphatidylserine (12-methyl-tridecanoyl, iso-C14) → CO2 + Phosphatidylethanolamine (12-methyl-tridecanoyl, iso-C14)  (cytosol)
   Genes: g.27062.CDS.342

113. isopentadecanoyl-glycerol-3-phosphate O-acyltransferase
   Glycerol 3-phosphate + H+ + fa3coa,Iso-C15:0 CoA Isopentadecanoyl-CoA → 1-isopentadecanoyl-sn-glycerol 3-phosphate (13-methyl-tetradecanoyl, iso-C15) + CoA  (cytosol)
   Genes: g.27062.CDS.308 or (g.27062.CDS.1158 and g.27062.CDS.3013)

114. isopentadecanoyl-1-acylglycerol-3-phosphate O-acyltransferase
   1-isopentadecanoyl-sn-glycerol 3-phosphate (13-methyl-tetradecanoyl, iso-C15) + fa3coa,Iso-C15:0 CoA Isopentadecanoyl-CoA → CoA + H+ + 1,2-diisopentadecanoyl-sn-glycerol 3-phosphate (13-methyl-tetradecanoyl, iso-C15)  (cytosol)
   Genes: g.27062.CDS.3958

115. isopentadecanoyl-phosphatidate cytidylyltransferase
   CTP + H+ + 1,2-diisopentadecanoyl-sn-glycerol 3-phosphate (13-methyl-tetradecanoyl, iso-C15) → CDP-1,2-diisopentadecanoylglycerol (13-methyl-tetradecanoyl, iso-C15) + Diphosphate  (cytosol)
   Genes: g.27062.CDS.614

116. isopentadecanoyl-CDPdiacylglycerolsn-glycerol-3-phosphate 3-phosphatidyltransferase
   CDP-1,2-diisopentadecanoylglycerol (13-methyl-tetradecanoyl, iso-C15) + Glycerol 3-phosphate → CMP + H+ + Phosphatidylglycerophosphate (13-methyltetradecanoyl, iso-C15)  (cytosol)
   Genes: g.27062.CDS.2570

117. isopentadecanoyl-Phosphatidylglycerophosphate phosphohydrolase
   H2O + Phosphatidylglycerophosphate (13-methyltetradecanoyl, iso-C15) → Phosphatidylglycerol (13-methyltetradecanoyl, iso-C15) + phosphate  (cytosol)
   Genes: g.27062.CDS.2411

118. isopentadecanoyl-CDPdiacylglycerol-serine O-phosphatidyltransferase
   CDP-1,2-diisopentadecanoylglycerol (13-methyl-tetradecanoyl, iso-C15) + L-serine → CMP + H+ + Phosphatidylserine (13-methyl-tetradecanoyl, iso-C15)  (cytosol)
   Genes: g.27062.CDS.3962

119. isopentadecanoyl-phosphatidylserine decarboxylase
   H+ + Phosphatidylserine (13-methyl-tetradecanoyl, iso-C15) → CO2 + Phosphatidylethanolamine (13-methyl-tetradecanoyl, iso-C15)  (cytosol)
   Genes: g.27062.CDS.342

120. isohexadecanoyl-glycerol-3-phosphate O-acyltransferase
   Glycerol 3-phosphate + H+ + fa6coa,Iso-C16:0 CoA Isohexadecanoyl-CoA → 1-isohexadecanoyl-sn-glycerol 3-phosphate (14-methyl-pentadecanoyl, iso-C16) + CoA  (cytosol)
   Genes: g.27062.CDS.308 or (g.27062.CDS.3013 and g.27062.CDS.1158)

121. isohexadecanoyl-1-acylglycerol-3-phosphate O-acyltransferase
   1-isohexadecanoyl-sn-glycerol 3-phosphate (14-methyl-pentadecanoyl, iso-C16) + fa6coa,Iso-C16:0 CoA Isohexadecanoyl-CoA → CoA + H+ + 1,2-diisohexadecanoyl-sn-glycerol 3-phosphate (14-methyl-pentadecanoyl, iso-C16)  (cytosol)
   Genes: g.27062.CDS.3958

122. isohexadecanoyl-phosphatidate cytidylyltransferase
   CTP + H+ + 1,2-diisohexadecanoyl-sn-glycerol 3-phosphate (14-methyl-pentadecanoyl, iso-C16) → CDP-1,2-diisohexadecanoylglycerol (14-methyl-pentadecanoyl, iso-C16) + Diphosphate  (cytosol)
   Genes: g.27062.CDS.614

123. isohexadecanoyl-CDPdiacylglycerolsn-glycerol-3-phosphate 3-phosphatidyltransferase
   CDP-1,2-diisohexadecanoylglycerol (14-methyl-pentadecanoyl, iso-C16) + Glycerol 3-phosphate → CMP + H+ + Phosphatidylglycerophosphate (14-methylpentadecanoyl, iso-C16)  (cytosol)
   Genes: g.27062.CDS.2570

124. isohexadecanoyl-Phosphatidylglycerophosphate phosphohydrolase
   H2O + Phosphatidylglycerophosphate (14-methylpentadecanoyl, iso-C16) → Phosphatidylglycerol (14-methylpentadecanoyl, iso-C16) + phosphate  (cytosol)
   Genes: g.27062.CDS.2411

125. isohexadecanoyl-CDPdiacylglycerol-serine O-phosphatidyltransferase
   CDP-1,2-diisohexadecanoylglycerol (14-methyl-pentadecanoyl, iso-C16) + L-serine → CMP + H+ + Phosphatidylserine (14-methyl-pentadecanoyl, iso-C16)  (cytosol)
   Genes: g.27062.CDS.3962

126. isohexadecanoyl-phosphatidylserine decarboxylase
   H+ + Phosphatidylserine (14-methyl-pentadecanoyl, iso-C16) → CO2 + Phosphatidylethanolamine (14-methyl-pentadecanoyl, iso-C16)  (cytosol)
   Genes: g.27062.CDS.342

127. isoheptadecanoyl-glycerol-3-phosphate O-acyltransferase
   Glycerol 3-phosphate + fa11coa, Iso-C17:0 CoA Isoheptadecanoyl-CoA → 1-isoheptadecanoyl-sn-glycerol 3-phosphate (15-methyl-hexadecanoyl, iso-C17) + CoA  (cytosol)
   Genes: g.27062.CDS.308 or (g.27062.CDS.3013 and g.27062.CDS.1158)

128. isoheptadecanoyl-1-acylglycerol-3-phosphate O-acyltransferase
   1-isoheptadecanoyl-sn-glycerol 3-phosphate (15-methyl-hexadecanoyl, iso-C17) + fa11coa, Iso-C17:0 CoA Isoheptadecanoyl-CoA → CoA + 1,2-diisoheptadecanoyl-sn-glycerol 3-phosphate (15-methyl-hexadecanoyl, iso-C17)  (cytosol)
   Genes: g.27062.CDS.3958

129. isoheptadecanoyl-phosphatidate cytidylyltransferase
   CTP + H+ + 1,2-diisoheptadecanoyl-sn-glycerol 3-phosphate (15-methyl-hexadecanoyl, iso-C17) → CDP-1,2-diisoheptadecanoylglycerol (15-methyl-hexadecanoyl, iso-C17) + Diphosphate  (cytosol)
   Genes: g.27062.CDS.614

130. isoheptadecanoyl-CDPdiacylglycerolsn-glycerol-3-phosphate 3-phosphatidyltransferase
   CDP-1,2-diisoheptadecanoylglycerol (15-methyl-hexadecanoyl, iso-C17) + Glycerol 3-phosphate → CMP + H+ + Phosphatidylglycerophosphate (15-methyl-hexadecanoyl, iso-C17)  (cytosol)
   Genes: g.27062.CDS.2570

131. isoheptadecanoyl-Phosphatidylglycerophosphate phosphohydrolase
   H2O + Phosphatidylglycerophosphate (15-methyl-hexadecanoyl, iso-C17) → Phosphatidylglycerol (15-methyl-hexadecanoyl, iso-C17) + phosphate  (cytosol)
   Genes: g.27062.CDS.2411

132. isoheptadecanoyl-CDPdiacylglycerol-serine O-phosphatidyltransferase
   CDP-1,2-diisoheptadecanoylglycerol (15-methyl-hexadecanoyl, iso-C17) + L-serine → CMP + H+ + Phosphatidylserine (15-methyl-hexadecanoyl, iso-C17)  (cytosol)
   Genes: g.27062.CDS.3962

133. isoheptadecanoyl-phosphatidylserine decarboxylase
   H+ + Phosphatidylserine (15-methyl-hexadecanoyl, iso-C17) → CO2 + Phosphatidylethanolamine (15-methyl-hexadecanoyl, iso-C17)  (cytosol)
   Genes: g.27062.CDS.342

134. glycerol-3-phosphate cytidylyltransferase, EC 2.7.7.39
   CTP + Glycerol 3-phosphate + H+ → CDPglycerol + Diphosphate  (cytosol)
   Genes: g.27062.CDS.2292

135. glycerol-3-phosphate dehydrogenase (ubiquinone-8)
   Glycerol 3-phosphate + Ubiquinone-8 → Dihydroxyacetone phosphate + Ubiquinol-8  (cytosol)
   Genes: g.27062.CDS.4105 or (unknown gene and g.27062.CDS.3179)

136. glycerol-3-phosphate dehydrogenase (menaquinone-8)
   Glycerol 3-phosphate + Menaquinone 8 → Dihydroxyacetone phosphate + Menaquinol 8  (cytosol)
   Genes: g.27062.CDS.4105 or (g.27062.CDS.3179 and unknown gene)

137. glycerol-3-phosphate dehydrogenase (demethylmenaquinone-8), EC 1.1.99.5
   2-Demethylmenaquinone 8 + Glycerol 3-phosphate → 2-Demethylmenaquinol 8 + Dihydroxyacetone phosphate  (cytosol)
   Genes: g.27062.CDS.4105 or (unknown gene and g.27062.CDS.3179)

138. glycerol 3 phosphate dehydrogenase FAD irreversible
   FAD + Glycerol 3-phosphate → Dihydroxyacetone phosphate + FADH2  (cytosol)
   Genes: g.27062.CDS.3179 or g.27062.CDS.4105

139. Phosphatidylserine syntase (n-C14:0)
   CDP-1,2-ditetradecanoylglycerol + L-serine → CMP + H+ + phosphatidylserine (ditetradecanoyl, n-C14:0)  (cytosol)
   Genes: g.27062.CDS.3962

140. Phosphatidylserine decarboxylase (n-C14:0)
   H+ + phosphatidylserine (ditetradecanoyl, n-C14:0) → CO2 + phosphatidylethanolamine (ditetradecanoyl, n-C14:0)  (cytosol)
   Genes: g.27062.CDS.342

141. diacylglycerol kinase (n-C12:0)
   1,2-Diacyl-sn-glycerol (didodecanoyl, n-C12:0) + ATP → ADP + H+ + 1,2-didodecanoyl-sn-glycerol 3-phosphate  (cytosol)
   Genes: g.27062.CDS.849

142. diacylglycerol kinase (n-C14:0)
   1,2-Diacyl-sn-glycerol (ditetradecanoyl, n-C14:0) + ATP → ADP + H+ + 1,2-ditetradecanoyl-sn-glycerol 3-phosphate  (cytosol)
   Genes: g.27062.CDS.849

143. diacylglycerol kinase (n-C14:1)
   1,2-Diacyl-sn-glycerol (ditetradec-7-enoyl, n-C14:1) + ATP → ADP + H+ + 1,2-ditetradec-7-enoyl-sn-glycerol 3-phosphate  (cytosol)
   Genes: g.27062.CDS.849

144. diacylglycerol kinase (n-C16:0), EC 2.7.1.107
   1,2-Diacyl-sn-glycerol (dihexadecanoyl, n-C16:0) + ATP → ADP + H+ + 1,2-dihexadecanoyl-sn-glycerol 3-phosphate  (cytosol)
   Genes: g.27062.CDS.849

145. diacylglycerol kinase (n-C16:1)
   1,2-Diacyl-sn-glycerol (dihexadec-9-enoyl, n-C16:1) + ATP → ADP + H+ + 1,2-dihexadec-9-enoyl-sn-glycerol 3-phosphate  (cytosol)
   Genes: g.27062.CDS.849

146. diacylglycerol kinase (n-C18:0)
   1,2-Diacyl-sn-glycerol (dioctadecanoyl, n-C18:0) + ATP → ADP + H+ + 1,2-dioctadecanoyl-sn-glycerol 3-phosphate  (cytosol)
   Genes: g.27062.CDS.849

147. diacylglycerol kinase (n-C18:1)
   1,2-Diacyl-sn-glycerol (dioctadec-11-enoyl, n-C18:1) + ATP → ADP + H+ + 1,2-dioctadec-11-enoyl-sn-glycerol 3-phosphate  (cytosol)
   Genes: g.27062.CDS.849

148. Glycerophosphodiester Phosphodiesterase (Glycerophosphocholine), EC 3.1.4.2, 3.1.4.46
   sn-Glycero-3-phosphocholine + H2O → Choline + Glycerol 3-phosphate + H+  (cytosol)
   Genes: g.27062.CDS.4135 or g.27062.CDS.3011

149. anteisoheptadecanoyl-Diacylglycerol kinase
   1,2-Dianteisoheptadecanoyl-sn-glycerol + ATP → ADP + H+ + 1,2-dianteisoheptadecanoyl-sn-glycerol 3-phosphate (14-methyl-hexadecanoyl, anteiso-C17)  (cytosol)
   Genes: g.27062.CDS.849

150. anteisopentadecanoyl-Diacylglycerol kinase
   1,2-Dianteisopentadecanoyl-sn-glycerol + ATP → ADP + H+ + 1,2-dianteisopentadecanoyl-sn-glycerol 3-phosphate (12-methyl-tetradecanoyl, anteiso-C15)  (cytosol)
   Genes: g.27062.CDS.849

151. isoheptadecanoyl-Diacylglycerol kinase
   1,2-Diisoheptadecanoyl-sn-glycerol + ATP → ADP + H+ + 1,2-diisoheptadecanoyl-sn-glycerol 3-phosphate (15-methyl-hexadecanoyl, iso-C17)  (cytosol)
   Genes: g.27062.CDS.849

152. isohexadecanoyl-Diacylglycerol kinase
   1,2-Diisohexadecanoyl-sn-glycerol + ATP → ADP + H+ + 1,2-diisohexadecanoyl-sn-glycerol 3-phosphate (14-methyl-pentadecanoyl, iso-C16)  (cytosol)
   Genes: g.27062.CDS.849

153. isopentadecanoyl-Diacylglycerol kinase
   1,2-Diisopentadecanoyl-sn-glycerol + ATP → ADP + H+ + 1,2-diisopentadecanoyl-sn-glycerol 3-phosphate (13-methyl-tetradecanoyl, iso-C15)  (cytosol)
   Genes: g.27062.CDS.849

154. isotetradecanoyl-Diacylglycerol kinase
   1,2-Diisotetradecanoyl-sn-glycerol + ATP → ADP + H+ + 1,2-diisotetradecanoyl-sn-glycerol 3-phosphate (12-methyl-tridecanoyl, iso-C14)  (cytosol)
   Genes: g.27062.CDS.849

155. Lysophospholipase L1 (2-acylglycerophosphoethanolamine, n-C12:0)
   1-Acyl-sn-glycero-3-phosphoethanolamine (n-C12:0) + H2O → laurate + sn-Glycero-3-phosphoethanolamine + H+  (cytosol)
   Genes: g.27062.CDS.4302

156. Glycerophosphodiester phosphodiesterase (Glycerophosphoethanolamine), EC 3.1.4.2, 3.1.4.46
   sn-Glycero-3-phosphoethanolamine + H2O → Ethanolamine + Glycerol 3-phosphate + H+  (cytosol)
   Genes: g.27062.CDS.4135 or g.27062.CDS.3011

157. Lysophospholipase L1 (2-acylglycerophosphoethanolamine, n-C14:0)
   1-Acyl-sn-glycero-3-phosphoethanolamine (n-C14:0) + H2O → sn-Glycero-3-phosphoethanolamine + H+ + tetradecanoate (n-C14:0)  (cytosol)
   Genes: g.27062.CDS.4302

158. Lysophospholipase L1 (2-acylglycerophosphoethanolamine, n-C14:1)
   1-Acyl-sn-glycero-3-phosphoethanolamine (n-C14:1) + H2O → sn-Glycero-3-phosphoethanolamine + H+ + tetradecenoate (n-C14:1)  (cytosol)
   Genes: g.27062.CDS.4302

159. Lysophospholipase L1 (2-acylglycerophosphoethanolamine, n-C16:0)
   1-Acyl-sn-glycero-3-phosphoethanolamine (n-C16:0) + H2O → sn-Glycero-3-phosphoethanolamine + H+ + Hexadecanoate (n-C16:0)  (cytosol)
   Genes: g.27062.CDS.4302

160. Lysophospholipase L1 (2-acylglycerophosphoethanolamine, n-C16:1)
   1-Acyl-sn-glycero-3-phosphoethanolamine (n-C16:1) + H2O → sn-Glycero-3-phosphoethanolamine + H+ + Hexadecenoate (n-C16:1)  (cytosol)
   Genes: g.27062.CDS.4302

161. Lysophospholipase L1 (2-acylglycerophosphoethanolamine, n-C18:0)
   1-Acyl-sn-glycero-3-phosphoethanolamine (n-C18:0) + H2O → sn-Glycero-3-phosphoethanolamine + H+ + octadecanoate (n-C18:0)  (cytosol)
   Genes: g.27062.CDS.4302

162. Lysophospholipase L1 (2-acylglycerophosphoethanolamine, n-C18:1)
   1-Acyl-sn-glycero-3-phosphoethanolamine (n-C18:1) + H2O → sn-Glycero-3-phosphoethanolamine + H+ + octadecenoate (n-C18:1)  (cytosol)
   Genes: g.27062.CDS.4302

163. Lysophospholipase L1 (2-acylglycerophosphoglycerol, n-C12:0)
   1-Acyl-sn-glycero-3-phosphoglycerol (n-C12:0) + H2O → laurate + Glycerophosphoglycerol + H+  (cytosol)
   Genes: g.27062.CDS.4302

164. Glycerophosphodiester phosphodiesterase (Glycerophosphoglycerol), EC 3.1.4.46
   Glycerophosphoglycerol + H2O → Glycerol 3-phosphate + Glycerol + H+  (cytosol)
   Genes: g.27062.CDS.4135 or g.27062.CDS.3011

165. Lysophospholipase L1 (2-acylglycerophosphoglycerol, n-C14:0)
   1-Acyl-sn-glycero-3-phosphoglycerol (n-C14:0) + H2O → Glycerophosphoglycerol + H+ + tetradecanoate (n-C14:0)  (cytosol)
   Genes: g.27062.CDS.4302

166. Lysophospholipase L1 (2-acylglycerophosphoglycerol, n-C14:1)
   1-Acyl-sn-glycero-3-phosphoglycerol (n-C14:1) + H2O → Glycerophosphoglycerol + H+ + tetradecenoate (n-C14:1)  (cytosol)
   Genes: g.27062.CDS.4302

167. Lysophospholipase L1 (2-acylglycerophosphoglycerol, n-C16:0)
   1-Acyl-sn-glycero-3-phosphoglycerol (n-C16:0) + H2O → Glycerophosphoglycerol + H+ + Hexadecanoate (n-C16:0)  (cytosol)
   Genes: g.27062.CDS.4302

168. Lysophospholipase L1 (2-acylglycerophosphoglycerol, n-C16:1)
   1-Acyl-sn-glycero-3-phosphoglycerol (n-C16:1) + H2O → Glycerophosphoglycerol + H+ + Hexadecenoate (n-C16:1)  (cytosol)
   Genes: g.27062.CDS.4302

169. Lysophospholipase L1 (2-acylglycerophosphoglycerol, n-C18:0)
   1-Acyl-sn-glycero-3-phosphoglycerol (n-C18:0) + H2O → Glycerophosphoglycerol + H+ + octadecanoate (n-C18:0)  (cytosol)
   Genes: g.27062.CDS.4302

170. Lysophospholipase L1 (2-acylglycerophosphoglycerol, n-C18:1)
   1-Acyl-sn-glycero-3-phosphoglycerol (n-C18:1) + H2O → Glycerophosphoglycerol + H+ + octadecenoate (n-C18:1)  (cytosol)
   Genes: g.27062.CDS.4302

171. Lysophospholipase L2 (2-acylglycerophosphotidate, n-C12:0), EC 3.1.1.5
   2-dodecanoyl-sn-glycerol 3-phosphate + H2O → laurate + Glycerol 3-phosphate + 2 H+  (cytosol)
   Genes: g.27062.CDS.4302

172. Lysophospholipase L2 (2-acylglycerophosphotidate, n-C14:0), EC 3.1.1.5
   2-tetradecanoyl-sn-glycerol 3-phosphate + H2O → Glycerol 3-phosphate + 2 H+ + tetradecanoate (n-C14:0)  (cytosol)
   Genes: g.27062.CDS.4302

173. Lysophospholipase L2 (2-acylglycerophosphotidate, n-C14:1), EC 3.1.1.5
   2-tetradec-7-enoyl-sn-glycerol 3-phosphate + H2O → Glycerol 3-phosphate + 2 H+ + tetradecenoate (n-C14:1)  (cytosol)
   Genes: g.27062.CDS.4302

174. Lysophospholipase L2 (2-acylglycerophosphotidate, n-C16:0), EC 3.1.1.5
   2-hexadecanoyl-sn-glycerol 3-phosphate + H2O → Glycerol 3-phosphate + 2 H+ + Hexadecanoate (n-C16:0)  (cytosol)
   Genes: g.27062.CDS.4302

175. Lysophospholipase L2 (2-acylglycerophosphotidate, n-C16:1)
   2-hexadec-9-enoyl-sn-glycerol 3-phosphate + H2O → Glycerol 3-phosphate + 2 H+ + Hexadecenoate (n-C16:1)  (cytosol)
   Genes: g.27062.CDS.4302

176. Lysophospholipase L2 (2-acylglycerophosphotidate, n-C18:0), EC 3.1.1.5
   2-octadecanoyl-sn-glycerol 3-phosphate + H2O → Glycerol 3-phosphate + 2 H+ + octadecanoate (n-C18:0)  (cytosol)
   Genes: g.27062.CDS.4302

177. Lysophospholipase L2 (2-acylglycerophosphotidate, n-C18:1)
   2-octadec-11-enoyl-sn-glycerol 3-phosphate + H2O → Glycerol 3-phosphate + 2 H+ + octadecenoate (n-C18:1)  (cytosol)
   Genes: g.27062.CDS.4302

178. Lysophospholipase L2 (2-acylglycerophosphoethanolamine, n-C12:0)
   2-Acyl-sn-glycero-3-phosphoethanolamine (n-C12:0) + H2O → laurate + sn-Glycero-3-phosphoethanolamine + H+  (cytosol)
   Genes: g.27062.CDS.4302

179. Lysophospholipase L2 (2-acylglycerophosphoethanolamine, n-C14:0)
   2-Acyl-sn-glycero-3-phosphoethanolamine (n-C14:0) + H2O → sn-Glycero-3-phosphoethanolamine + H+ + tetradecanoate (n-C14:0)  (cytosol)
   Genes: g.27062.CDS.4302

180. Lysophospholipase L2 (2-acylglycerophosphoethanolamine, n-C14:1)
   2-Acyl-sn-glycero-3-phosphoethanolamine (n-C14:1) + H2O → sn-Glycero-3-phosphoethanolamine + H+ + tetradecenoate (n-C14:1)  (cytosol)
   Genes: g.27062.CDS.4302

181. Lysophospholipase L2 (2-acylglycerophosphoethanolamine, n-C16:0), EC 3.1.1.5
   2-Acyl-sn-glycero-3-phosphoethanolamine (n-C16:0) + H2O → sn-Glycero-3-phosphoethanolamine + H+ + Hexadecanoate (n-C16:0)  (cytosol)
   Genes: g.27062.CDS.4302

182. Lysophospholipase L2 (2-acylglycerophosphoethanolamine, n-C16:1)
   2-Acyl-sn-glycero-3-phosphoethanolamine (n-C16:1) + H2O → sn-Glycero-3-phosphoethanolamine + H+ + Hexadecenoate (n-C16:1)  (cytosol)
   Genes: g.27062.CDS.4302

183. Lysophospholipase L2 (2-acylglycerophosphoethanolamine, n-C18:0), EC 3.1.1.5
   2-Acyl-sn-glycero-3-phosphoethanolamine (n-C18:0) + H2O → sn-Glycero-3-phosphoethanolamine + H+ + octadecanoate (n-C18:0)  (cytosol)
   Genes: g.27062.CDS.4302

184. Lysophospholipase L2 (2-acylglycerophosphoethanolamine, n-C18:1)
   2-Acyl-sn-glycero-3-phosphoethanolamine (n-C18:1) + H2O → sn-Glycero-3-phosphoethanolamine + H+ + octadecenoate (n-C18:1)  (cytosol)
   Genes: g.27062.CDS.4302

185. Lysophospholipase L2 (2-acylglycerophosphoglycerol, n-C12:0)
   2-Acyl-sn-glycero-3-phosphoglycerol (n-C12:0) + H2O → laurate + Glycerophosphoglycerol + H+  (cytosol)
   Genes: g.27062.CDS.4302

186. Lysophospholipase L2 (2-acylglycerophosphoglycerol, n-C14:0)
   2-Acyl-sn-glycero-3-phosphoglycerol (n-C14:0) + H2O → Glycerophosphoglycerol + H+ + tetradecanoate (n-C14:0)  (cytosol)
   Genes: g.27062.CDS.4302

187. Lysophospholipase L2 (2-acylglycerophosphoglycerol, n-C14:1)
   2-Acyl-sn-glycero-3-phosphoglycerol (n-C14:1) + H2O → Glycerophosphoglycerol + H+ + tetradecenoate (n-C14:1)  (cytosol)
   Genes: g.27062.CDS.4302

188. Lysophospholipase L2 (2-acylglycerophosphoglycerol, n-C16:0)
   2-Acyl-sn-glycero-3-phosphoglycerol (n-C16:0) + H2O → Glycerophosphoglycerol + H+ + Hexadecanoate (n-C16:0)  (cytosol)
   Genes: g.27062.CDS.4302

189. Lysophospholipase L2 (2-acylglycerophosphoglycerol, n-C16:1)
   2-Acyl-sn-glycero-3-phosphoglycerol (n-C16:1) + H2O → Glycerophosphoglycerol + H+ + Hexadecenoate (n-C16:1)  (cytosol)
   Genes: g.27062.CDS.4302

190. Lysophospholipase L2 (2-acylglycerophosphoglycerol, n-C18:0)
   2-Acyl-sn-glycero-3-phosphoglycerol (n-C18:0) + H2O → Glycerophosphoglycerol + H+ + octadecanoate (n-C18:0)  (cytosol)
   Genes: g.27062.CDS.4302

191. Lysophospholipase L2 (2-acylglycerophosphoglycerol, n-C18:1)
   2-Acyl-sn-glycero-3-phosphoglycerol (n-C18:1) + H2O → Glycerophosphoglycerol + H+ + octadecenoate (n-C18:1)  (cytosol)
   Genes: g.27062.CDS.4302

192. Phosphoethanolamine Cytidyltransferase, EC 2.7.7.14
   CTP + O-phosphonatoethanaminium(1-) + H+ → CDP-ethanolamine(1-) + Diphosphate  (cytosol)
   Genes: g.27062.CDS.1871